One subsystem of Path2Models BMID000000141796, a genome-scale metabolic model of Desulfococcus oleovorans (strain DSM 6200 / Hxd3): 12 reactions and 17 genes.
The model assigns no subsystems; reactions are grouped by the KEGG pathway of their KEGG reaction, so a group may be only a fragment of its pathway. Arrows are two-way because the pipeline did not curate directions.

1. ATP:FMN adenylyltransferase, EC 2.7.7.2
   H(+) + ATP + flavin mononucleotide ⇌ diphosphate(3-) + FAD  (intracellular)
   Genes: Dole_2234 or MetaCyc_GHF3_2267_MONOMER

2. GTP 7,8-8,9-dihydrolase (diphosphate-forming), EC 3.5.4.25
   3 H2O + GTP ⇌ 2 H(+) + diphosphate(3-) + formate + 2,5-diamino-4-hydroxy-6-(5-phosphonatoribosylamino)pyrimidine(3-)  (intracellular)
   Genes: Dole_2077 or MetaCyc_GHF3_2106_MONOMER

3. 2,5-Diamino-6-hydroxy-4-(5-phosphoribosylamino)-pyrimidine 2-aminohydrolase, EC 3.5.4.26
   H(+) + H2O + 2,5-diamino-4-hydroxy-6-(5-phosphonatoribosylamino)pyrimidine(3-) ⇌ NH4(+) + 5-amino-6-(5-phospho-D-ribosylamino)uracil  (intracellular)
   Genes: Dole_2079 or MetaCyc_GHF3_2108_MONOMER

4. 5-amino-6-(5-phosphoribitylamino)uracil:NADP+ 1'-oxidoreductase, EC 1.1.1.193
   H(+) + 5-amino-6-(5-phospho-D-ribosylamino)uracil + NADPH ⇌ 5-amino-6-(5-phospho-D-ribitylamino)uracil + NADP(+)  (intracellular)
   Genes: Dole_2079 or MetaCyc_GHF3_2108_MONOMER

5. R07280, EC 3.1.3.-
   5-amino-6-(D-ribitylamino)uracil + phosphate ⇌ 5-amino-6-(5-phospho-D-ribitylamino)uracil + H2O  (intracellular)

6. FMNH2:NADP+ oxidoreductase, EC 1.5.1.-, 1.5.1.29, 1.5.1.38, 1.5.1.39
   2 H(+) + flavin mononucleotide + NADPH ⇌ FMNH2 + NADP(+)  (intracellular)
   Genes: MetaCyc_GHF3_72_MONOMER or MetaCyc_GHF3_1093_MONOMER or MetaCyc_GHF3_1546_MONOMER

7. FMNH2:NAD+ oxidoreductase, EC 1.5.1.-, 1.5.1.29, 1.5.1.39, 1.5.1.41, 1.5.1.42
   2 H(+) + NADH(2-) + flavin mononucleotide ⇌ FMNH2 + NAD(+)  (intracellular)
   Genes: MetaCyc_GHF3_1478_MONOMER or MetaCyc_GHF3_1519_MONOMER or MetaCyc_GHF3_1629_MONOMER or MetaCyc_GHF3_2172_MONOMER

8. D-ribulose 5-phosphate formate-lyase (L-3,4-dihydroxybutan-2-one 4-phosphate-forming), EC 4.1.99.12
   H(+) + 1-deoxy-L-glycero-tetrulose 4-phosphate + formate ⇌ D-ribulose 5-phosphate(2-)  (intracellular)
   Genes: Dole_2077 or MetaCyc_GHF3_2106_MONOMER

9. ATP:riboflavin 5'-phosphotransferase, EC 2.7.1.26
   H(+) + flavin mononucleotide + ADP ⇌ riboflavin + ATP  (intracellular)
   Genes: Dole_2234 or MetaCyc_GHF3_2267_MONOMER

10. 6,7-Dimethyl-8-(1-D-ribityl)lumazine:6,7-dimethyl-8-(1-D-ribityl)lumazine 2,3-butanediyltransferase, EC 2.5.1.9
   H(+) + riboflavin + 5-amino-6-(D-ribitylamino)uracil ⇌ H(+) + 2 6,7-dimethyl-8-(1-D-ribityl)lumazine  (intracellular)
   Genes: Dole_2078 or MetaCyc_GHF3_2107_MONOMER or MetaCyc_GHF3_2105_MONOMER

11. 5-amino-6-(D-ribitylamino)uracil butanedionetransferase, EC 2.5.1.78, 2.5.1.9
   H(+) + 6,7-dimethyl-8-(1-D-ribityl)lumazine + 2 H2O + phosphate ⇌ H(+) + 1-deoxy-L-glycero-tetrulose 4-phosphate + 5-amino-6-(D-ribitylamino)uracil  (intracellular)
   Genes: Dole_2076 or MetaCyc_GHF3_2105_MONOMER

12. CTP:riboflavin 5'-phosphotransferase, EC 2.7.1.161
   H(+) + CDP + flavin mononucleotide ⇌ riboflavin + CTP(3-)  (intracellular)
   Genes: Dole_2234

Subsystem: Riboflavin metabolism